Triacylglycerol Synthesis in Homo sapiens
Subsystem of Recon1_RPMI1640_FVA (opencobra/cobratoolbox), a genome-scale metabolic model of Homo sapiens. It holds 8 reactions and 16 genes.

- Rtotalcoa c + Glycerol 3-phosphate -> Lysophosphatidic acid (homo sapiens) + CoA in the cytosol. Glycerol-3-phosphate acyltransferase, encoded by GPAM.
- Rtotal2coa c + Lysophosphatidic acid (homo sapiens) -> CoA + Phosphatidic acid (homo sapiens) in the cytosol. 1-acylglycerol-3-phosphate O-acyltransferase 1, encoded by (AGPAT2) or (GPAT4) or (AGPAT4) or (AGPAT3) or (AGPAT3) or (AGPAT5) or (AGPAT1).
- H2O + Phosphatidic acid (homo sapiens) -> Diacylglycerol (homo sapiens) + Phosphate in the cytosol. Phosphatidic acid phosphatase, encoded by (PLPP2) or (PLPP1) or (PLPP3) or (PLPP1).
- Rtotal3coa c + Diacylglycerol (homo sapiens) -> CoA + Triacylglycerol (homo sapiens) in the cytosol. Diacylglycerol acyltransferase, encoded by (DGAT1) or (DGAT2).
- H2O + Triacylglycerol (homo sapiens) -> R total 3 position + Diacylglycerol (homo sapiens) + H+ in the cytosol. Lipase, encoded by LPL.
- Diacylglycerol (homo sapiens) + H2O -> Rtotal c + H+ + Monoacylglycerol 2 (homo sapiens) in the cytosol. Lipase, encoded by LPL.
- H2O + Monoacylglycerol 2 (homo sapiens) -> R total 2 position + Glycerol + H+ in the cytosol. Lipase, encoded by (MGLL) or (MGLL).
- Rtotalcoa c + Monoacylglycerol 2 (homo sapiens) -> CoA + Diacylglycerol (homo sapiens) in the cytosol. Monoacylglycerol acyltransferase, encoded by (MOGAT1) or (MOGAT2).